ethanolamine utilization in an organism or community that the file does not name
Subsystem of SRR22360818_bin.14 (ParkinsonLab/Chicken_microbiome), a genome-scale metabolic model of an organism or community that the file does not name. It holds 17 reactions and 1 gene.
The model file names no subsystems; reactions are grouped by the subsystem or pathway that their identifiers have in BiGG, VMH, KEGG or MetaCyc, so a group may be only a fragment of its pathway.

1. Ethanol:NAD+ oxidoreductase (rxn00543_c0), EC 1.1.1.1
   NAD + Ethanol <-> H+ + NADH + Acetaldehyde  (cytosol)
   Genes: k141_3575_28_1266
   KEGG R00754; MetaNetX MNXR95725

2. Glycerol:NAD+ oxidoreductase (rxn00763_c0), EC 1.1.1.1
   NAD + Glycerol <-> H+ + NADH + D-Glyceraldehyde  (cytosol)
   Genes: k141_3575_28_1266
   KEGG R01036; MetaNetX MNXR95709

3. Retinol:NAD+ oxidoreductase (rxn01530_c0), EC 1.1.1.1
   NAD + Retinol <-> H+ + NADH + Retinal  (cytosol)
   Genes: k141_3575_28_1266
   KEGG R02124; MetaNetX MNXR103439

4. Propane-1,3-diol:NAD+ 1-oxidoreductase (rxn01710_c0), EC 1.1.1.1
   H+ + NADH + Propanal <-> NAD + Optal  (cytosol)
   Genes: k141_3575_28_1266
   KEGG R02377; MetaNetX MNXR95727

5. Phenylethylalcohol:NAD+ oxidoreductase (rxn01902_c0), EC 1.1.1.1
   NAD + 2-phenylethanol <-> H+ + NADH + alpha-Tolualdehyde  (cytosol)
   Genes: k141_3575_28_1266
   KEGG R02611; MetaNetX MNXR95722

6. 4-Hydroxyphenylethanol:NAD+ oxidoreductase (rxn02996_c0), EC 1.1.1.1
   NAD + Tyrosol <-> H+ + NADH + 4-Hydroxyphenylacetaldehyde  (cytosol)
   Genes: k141_3575_28_1266
   KEGG R04304; MetaNetX MNXR108795

7. rxn03282 (rxn03282_c0), EC 1.1.1.1
   NAD + 5beta-Cholestane-3alpha,7alpha,26-triol <-> H+ + NADH + 3alpha,7alpha-Dihydroxy-5beta-cholestan-26-al  (cytosol)
   Genes: k141_3575_28_1266
   KEGG R04805; MetaNetX MNXR109129

8. 3,4-Dihydroxyphenylethyleneglycol:NAD+ oxidoreductase (rxn03333_c0), EC 1.1.1.1
   NAD + 3,4-Dihydroxyphenylethyleneglycol <-> H+ + NADH + 3,4-Dihydroxymandelaldehyde  (cytosol)
   Genes: k141_3575_28_1266
   KEGG R04880; MetaNetX MNXR94833

9. 3-Methylbutanol:NAD(P) oxidoreductase (rxn03955_c0), EC 1.1.1.1
   NAD + Isoamyl alcohol <-> H+ + NADH + 3-Methylbutanal  (cytosol)
   Genes: k141_3575_28_1266
   MetaNetX MNXR95720

10. 1-hydroxymethylnaphthalene:NAD+ oxidoreductase (rxn04726_c0), EC 1.1.1.1
   NAD + 1-Naphthalenemethanol <-> H+ + NADH + 1-Naphthaldehyde  (cytosol)
   Genes: k141_3575_28_1266
   KEGG R06917; MetaNetX MNXR110642

11. (2-naphthyl)methanol:NAD+ oxidoreductase (rxn04736_c0), EC 1.1.1.1
   NAD + (2-Naphthyl)methanol <-> H+ + NADH + 2-Naphthaldehyde  (cytosol)
   Genes: k141_3575_28_1266
   KEGG R06927; MetaNetX MNXR110652

12. Trichloroethanol:NAD+ oxidoreductase (rxn04908_c0), EC 1.1.1.1
   H+ + NADH + Chloral hydrate -> H2O + NAD + Trichloroethanol  (cytosol)
   Genes: k141_3575_28_1266
   KEGG R07105; MetaNetX MNXR110813

13. alcophosphamide:NAD+ oxidoreductase (rxn11809_c0), EC 1.1.1.1
   H+ + NADH + Aldophosphamide <-> NAD + Alcophosphamide  (cytosol)
   Genes: k141_3575_28_1266
   KEGG R08281; MetaNetX MNXR111836

14. 2-phenyl-1,3-propanediol monocarbamate:NAD+ oxidoreductase (rxn11834_c0), EC 1.1.1.1
   NAD + 2-Phenyl-1,3-propanediol monocarbamate <-> H+ + NADH + 3-Carbamoyl-2-phenylpropionaldehyde  (cytosol)
   Genes: k141_3575_28_1266
   KEGG R08306; MetaNetX MNXR111858

15. 4-hydroxy-5-phenyltetrahydro-1,3-oxazin-2-one:NAD+ oxidoreductase (rxn11838_c0), EC 1.1.1.1
   NAD + 4-Hydroxy-5-phenyltetrahydro-1,3-oxazin-2-one <-> H+ + NADH + 5-Phenyl-1,3-oxazinane-2,4-dione  (cytosol)
   Genes: k141_3575_28_1266
   KEGG R08310; MetaNetX MNXR111862

16. trans-3-Chloro-2-propene-1-ol:NAD+ oxidoreductase (rxn14054_c0), EC 1.1.1.1
   NAD + trans-3-Chloro-2-propene-1-ol <-> H+ + NADH + 3-Chloroallyl aldehyde  (cytosol)
   Genes: k141_3575_28_1266
   KEGG R05233; MetaNetX MNXR109409

17. cis-3-Chloro-2-propene-1-ol:NAD+ oxidoreductase (rxn14089_c0), EC 1.1.1.1
   NAD + cis-3-Chloro-2-propene-1-ol <-> H+ + NADH + cis-3-Chloroallyl aldehyde  (cytosol)
   Genes: k141_3575_28_1266
   KEGG R05234; MetaNetX MNXR109410